One subsystem of model_alt (HerbertYao/algal-pcFBA), a genome-scale metabolic model of Chlamydomonas reinhardtii: 11 reactions and 5 genes.

reaction | equation | compartment | EC | gene rule | PMID
citalopram demethylase | Citalopram + O2 + 4.2735 enzyme_CITALDM => Demethylcitalopram + Formate + H+ + 4.2735 enzyme_CITALDM_rev | cytosol | - | Cre07.g340850.t1.2 [Cre07.g340850] or Cre07.g354400.t1.1 [Cre07.g354400] or Cre07.g354450.t1.2 [Cre07.g354450] | -
demethylcitalopram demethylase | Demethylcitalopram + O2 + 4.2735 enzyme_DMCITALDM => Didemethylcitalopram + Formate + H+ + 4.2735 enzyme_DMCITALDM_rev | cytosol | - | Cre07.g340850.t1.2 [Cre07.g340850] or Cre07.g354400.t1.1 [Cre07.g354400] or Cre07.g354450.t1.2 [Cre07.g354450] | -
didemethylcitalopram:oxygen oxidoreductase (deaminating) | Didemethylcitalopram + H2O + O2 + 4.2735 enzyme_DDMCITALOR => Citalopram aldehyde + Hydrogen peroxide + Ammonium + 4.2735 enzyme_DDMCITALOR_rev | cytosol | 1.4.3.4 | Cre09.g389250.t1.2 [Cre09.g389250] | -
citalopram aldehyde:oxygen oxidoreductase | Citalopram aldehyde + H2O + O2 + 4.2735 enzyme_CITALALDOR => Citalopram propionic acid + H+ + Hydrogen peroxide + 4.2735 enzyme_CITALALDOR_rev | cytosol | 1.2.3.1 | Cre11.g467688.t1.1 [Cre11.g467688] | -
demethylcitalopram:oxygen oxidoreductase (deaminating) | Demethylcitalopram + H2O + O2 + 4.2735 enzyme_DMCITALOR => Citalopram aldehyde + Hydrogen peroxide + Methylamine + 4.2735 enzyme_DMCITALOR_rev | cytosol | 1.4.3.4 | Cre09.g389250.t1.2 [Cre09.g389250] | -
citalopram monooxygenase | Citalopram + NADH + O2 + 4.2735 enzyme_CITALMO => Citalopram N-oxide + H2O + NAD+ + 4.2735 enzyme_CITALMO_rev | cytosol | - | Cre07.g340850.t1.2 [Cre07.g340850] or Cre07.g354400.t1.1 [Cre07.g354400] or Cre07.g354450.t1.2 [Cre07.g354450] | -
citalopram:oxygen oxidoreductase (deaminating) | Citalopram + H2O + O2 + 4.2735 enzyme_CITALOR => Citalopram aldehyde + dimethylamine + Hydrogen peroxide + 4.2735 enzyme_CITALOR_rev | cytosol | - | Cre09.g389250.t1.2 [Cre09.g389250] | -
lidocaine amidohydrolase | H2O + Lidocaine => 2,6-Dimethylaniline + N,N-Diethylglycine + H+ | extra-organism | 3.1.1.1 | - | -
lidocaine demethylase | Lidocaine + 2 O2 + 4.2735 enzyme_LIDODM => 2 Formate + 2 H+ + Monoethylglycinexylidide + 4.2735 enzyme_LIDODM_rev | cytosol | - | Cre07.g340850.t1.2 [Cre07.g340850] or Cre07.g354400.t1.1 [Cre07.g354400] or Cre07.g354450.t1.2 [Cre07.g354450] | -
lidocaine monooxygenase | H+ + Lidocaine + NADPH + O2 + 4.2735 enzyme_LIDOMO => 3-Hydroxylidocaine + H2O + NADP+ + 4.2735 enzyme_LIDOMO_rev | cytosol | 1.14.13.-, 1.14.14.1 | Cre07.g340850.t1.2 [Cre07.g340850] or Cre07.g354400.t1.1 [Cre07.g354400] or Cre07.g354450.t1.2 [Cre07.g354450] | -
monoethylglycinexylidide amidohydrolase | H2O + Monoethylglycinexylidide => 2,6-Dimethylaniline + N-Ethylglycine + H+ | extra-organism | 3.1.1.1 | - | -

Genes: Cre11.g467688.t1.1, Cre07.g340850.t1.2, Cre07.g354400.t1.1, Cre07.g354450.t1.2, Cre09.g389250.t1.2

Subsystem: Drug metabolism - cytochrome P450